A KEGG organism pathway
Organism: Francisella tularensis subsp. tularensis TI0902 (Prokaryotes > Bacteria > other Gammaproteobacteria > Francisella)
Projected from a reference pathway through KEGG orthologs, so not all of it need apply to this organism.

Reactions
- 3-Hydroxyanthranilate => Cinnavalininate. 2 3-Hydroxyanthranilate + 4 Oxygen <=> Cinnavalininate + 2 Superoxide + 2 Hydrogen peroxide + 2 H+ (R02670, EC 1.11.1.21). Catalysed by catalase-peroxidase: katG (FTV_0679).
- Indolepyruvate => Indole-3-acetaldehyde. Indolepyruvate <=> Indole-3-acetaldehyde + CO2 (R01974, EC 4.1.1.74). Catalysed by indolepyruvate decarboxylase: ipdC (FTV_1661).
- 2-Oxoadipate => Glutaryl-CoA. 2-Oxoadipate + CoA + NAD+ <=> Glutaryl-CoA + CO2 + NADH + H+ (R01933, EC 1.2.1.-). Catalysed by dihydrolipoyl dehydrogenase: lpd (FTV_1414); 2-oxoglutarate dehydrogenase E2 component (dihydrolipoamide succinyltransferase): sucB (FTV_0073).

This pathway is Tryptophan metabolism - Francisella tularensis subsp. tularensis TI0902.
KEGG pathway ftt00380
Class: Metabolism > Amino acid metabolism
